A KEGG organism pathway
Organism: Bacillus sp. BD59S (Prokaryotes > Bacteria > Bacilli > Bacillus)
The steps and any description are KEGG's general ones. This genome's genes are matched to them by orthology.
Only part of this genome's gene assignments is listed here.

Genes
- pnp (EKQ63_20260): polyribonucleotide nucleotidyltransferase [K00962; EC 2.7.7.8]
- dnaB (EKQ63_06365): replicative DNA helicase [K02314; EC 5.6.2.3]
- dnaB (EKQ63_28870): replicative DNA helicase [K02314; EC 5.6.2.3]
- dnaG (EKQ63_23020): DNA primase [K02316; EC 2.7.7.101]
- polA (EKQ63_24400): DNA polymerase I [K02335; EC 2.7.7.7]
- dnaE (EKQ63_24490): DNA polymerase III subunit alpha [K02337; EC 2.7.7.7]
- dnaN (EKQ63_14260): DNA polymerase III subunit beta [K02338; EC 2.7.7.7]
- dnaN (EKQ63_28980): DNA polymerase III subunit beta [K02338; EC 2.7.7.7]
- holB (EKQ63_01965): DNA polymerase III subunit delta' [K02341; EC 2.7.7.7]
- dnaX (EKQ63_01920): DNA polymerase III subunit gamma/tau [K02343; EC 2.7.7.7]
- recA (EKQ63_20120): recombination protein RecA [K03553]
- recX (EKQ63_04245): regulatory protein [K03565]
- EKQ63_23510: ATP-dependent RecD-like DNA helicase [K03581; EC 3.1.11.5]
- recN (EKQ63_22145): DNA repair protein RecN (Recombination protein N) [K03631]
- EKQ63_09075: ATP-dependent DNA helicase RecQ [K03654; EC 5.6.2.4]
- recG (EKQ63_20500): ATP-dependent DNA helicase RecG [K03655; EC 5.6.2.4]
- priA (EKQ63_20570): primosomal protein N' (replication factor Y) (superfamily II helicase) [K04066; EC 5.6.2.4]
- recJ (EKQ63_23580): single-stranded-DNA-specific exonuclease [K07462; EC 3.1.-.-]
- addA (EKQ63_07355): ATP-dependent helicase/nuclease subunit A [K16898; EC 5.6.2.4, 3.1.-.-]
- addB (EKQ63_07350): ATP-dependent helicase/nuclease subunit B [K16899; EC 5.6.2.4, 3.1.-.-]

Name of this pathway: Homologous recombination - Bacillus sp. BD59S
KEGG pathway babd03440
Class: Genetic Information Processing > Replication and repair
